A KEGG organism pathway
Organism: Allomuricauda ruestringensis (Prokaryotes > Bacteria > Bacteroidota > Flagellimonas)
The steps and any description are KEGG's general ones. This genome's genes are matched to them by orthology.

[Reaction sequence 1]
1) Pyruvate => (S)-2-Acetolactate. (S)-2-Acetolactate + CO2 <=> 2 Pyruvate (R00226, EC 2.2.1.6). Catalysed by acetolactate synthase I/II/III large subunit: Murru_3251; acetolactate synthase I/III small subunit: Murru_3250.
2) (S)-2-Acetolactate <=> 3-Hydroxy-3-methyl-2-oxobutanoic acid (R05071, EC 1.1.1.86). Catalysed by ketol-acid reductoisomerase: Murru_3249.
3) 3-Hydroxy-3-methyl-2-oxobutanoic acid => (R)-2,3-Dihydroxy-3-methylbutanoate. (R)-2,3-Dihydroxy-3-methylbutanoate + NADP+ <=> 3-Hydroxy-3-methyl-2-oxobutanoic acid + NADPH + H+ (R04440, EC 1.1.1.86). Catalysed by ketol-acid reductoisomerase: Murru_3249.
  Alternative to steps 2-3: (S)-2-Acetolactate => (R)-2,3-Dihydroxy-3-methylbutanoate. (R)-2,3-Dihydroxy-3-methylbutanoate + NADP+ <=> (S)-2-Acetolactate + NADPH + H+ (R04439, EC 1.1.1.86). Catalysed by ketol-acid reductoisomerase: Murru_3249.
4) (R)-2,3-Dihydroxy-3-methylbutanoate => 3-Methyl-2-oxobutanoic acid. (R)-2,3-Dihydroxy-3-methylbutanoate <=> 3-Methyl-2-oxobutanoic acid + H2O (R04441, EC 4.2.1.9). Catalysed by dihydroxy-acid dehydratase: Murru_3252.
5) 3-Methyl-2-oxobutanoic acid <=> L-Valine. L-Valine + 2-Oxoglutarate <=> 3-Methyl-2-oxobutanoic acid + L-Glutamate (R01214, EC 2.6.1.42). Catalysed by branched-chain amino acid aminotransferase: Murru_0385, Murru_2933.
6) New starting compound: 2-Oxobutanoate => (S)-2-Aceto-2-hydroxybutanoate. Pyruvate + 2-Oxobutanoate <=> (S)-2-Aceto-2-hydroxybutanoate + CO2 (R08648, EC 2.2.1.6). Catalysed by acetolactate synthase I/II/III large subunit: Murru_3251; acetolactate synthase I/III small subunit: Murru_3250.
7) (S)-2-Aceto-2-hydroxybutanoate <=> (R)-3-Hydroxy-3-methyl-2-oxopentanoate (R05069, EC 1.1.1.86). Catalysed by ketol-acid reductoisomerase: Murru_3249.
8) (R)-3-Hydroxy-3-methyl-2-oxopentanoate => (R)-2,3-Dihydroxy-3-methylpentanoate. (R)-2,3-Dihydroxy-3-methylpentanoate + NADP+ <=> (R)-3-Hydroxy-3-methyl-2-oxopentanoate + NADPH + H+ (R05068, EC 1.1.1.86). Catalysed by ketol-acid reductoisomerase: Murru_3249.
9) (R)-2,3-Dihydroxy-3-methylpentanoate => (S)-3-Methyl-2-oxopentanoic acid. (R)-2,3-Dihydroxy-3-methylpentanoate <=> (S)-3-Methyl-2-oxopentanoic acid + H2O (R05070, EC 4.2.1.9). Catalysed by dihydroxy-acid dehydratase: Murru_3252.
10) (S)-3-Methyl-2-oxopentanoic acid <=> L-Isoleucine. L-Isoleucine + 2-Oxoglutarate <=> (S)-3-Methyl-2-oxopentanoic acid + L-Glutamate (R02199, EC 2.6.1.42). Catalysed by branched-chain amino acid aminotransferase: Murru_0385, Murru_2933.

[Reaction sequence 2]
1) Oxaloacetate + Acetyl-CoA => Citrate. Citrate + CoA <=> Acetyl-CoA + H2O + Oxaloacetate (R00351, EC 2.3.3.1). Catalysed by citrate synthase: Murru_0649.
2) Citrate => Isocitrate. Citrate <=> cis-Aconitate + H2O (R01325, EC 4.2.1.3). Catalysed by aconitate hydratase A / 2-methylisocitrate dehydratase: Murru_2220, Murru_2634. Then: Isocitrate <=> cis-Aconitate + H2O (R01900, EC 4.2.1.3). Catalysed by aconitate hydratase A / 2-methylisocitrate dehydratase: Murru_2220, Murru_2634. Alternatively: Citrate <=> Isocitrate (R01324, EC 4.2.1.3). Catalysed by aconitate hydratase A / 2-methylisocitrate dehydratase: Murru_2220, Murru_2634.
3) Isocitrate => 2-Oxoglutarate. Isocitrate + NADP+ <=> Oxalosuccinate + NADPH + H+ (R01899, EC 1.1.1.42). Catalysed by isocitrate dehydrogenase: Murru_0014. Then: Oxalosuccinate <=> 2-Oxoglutarate + CO2 (R00268, EC 1.1.1.42). Catalysed by isocitrate dehydrogenase: Murru_0014. Alternatively: Isocitrate + NADP+ <=> 2-Oxoglutarate + CO2 + NADPH + H+ (R00267, EC 1.1.1.42). Catalysed by isocitrate dehydrogenase: Murru_0014.

[Reaction sequence 3]
1) Pyruvate => (R)-2-Methylmalate. Acetyl-CoA + Pyruvate + H2O <=> (R)-2-Methylmalate + CoA (R07399, EC 2.3.3.21). Catalysed by (R)-citramalate synthase: Murru_3245.
2) (R)-2-Methylmalate => 2-Methylmaleate. (R)-2-Methylmalate <=> 2-Methylmaleate + H2O (R03896, EC 4.2.1.35). Catalysed by 3-isopropylmalate/(R)-2-methylmalate dehydratase large subunit: Murru_3243; 3-isopropylmalate/(R)-2-methylmalate dehydratase small subunit: Murru_3244.
3) 2-Methylmaleate => D-erythro-3-Methylmalate. 2-Methylmaleate + H2O <=> D-erythro-3-Methylmalate (R03898, EC 4.2.1.35). Catalysed by 3-isopropylmalate/(R)-2-methylmalate dehydratase large subunit: Murru_3243; 3-isopropylmalate/(R)-2-methylmalate dehydratase small subunit: Murru_3244.
4) D-erythro-3-Methylmalate => 2-Oxobutanoate. 2-Oxobutanoate + CO2 + NADH + H+ <=> D-erythro-3-Methylmalate + NAD+ (R00994, EC 1.1.1.85). Catalysed by 3-isopropylmalate dehydrogenase: Murru_3246, Murru_3409.

[Reaction sequence 4]
1) 3-Methyl-2-oxobutanoic acid + Acetyl-CoA => alpha-Isopropylmalate. alpha-Isopropylmalate + CoA <=> Acetyl-CoA + 3-Methyl-2-oxobutanoic acid + H2O (R01213, EC 2.3.3.13). Catalysed by 2-isopropylmalate synthase: Murru_3408.
2) alpha-Isopropylmalate => (2R,3S)-3-Isopropylmalate. alpha-Isopropylmalate <=> 2-Isopropylmaleate + H2O (R03968, EC 4.2.1.33). Catalysed by 3-isopropylmalate/(R)-2-methylmalate dehydratase large subunit: Murru_3243; 3-isopropylmalate/(R)-2-methylmalate dehydratase small subunit: Murru_3244. Then: (2R,3S)-3-Isopropylmalate <=> 2-Isopropylmaleate + H2O (R04001, EC 4.2.1.33). Catalysed by 3-isopropylmalate/(R)-2-methylmalate dehydratase large subunit: Murru_3243; 3-isopropylmalate/(R)-2-methylmalate dehydratase small subunit: Murru_3244.
3) (2R,3S)-3-Isopropylmalate => 4-Methyl-2-oxopentanoate. (2R,3S)-3-Isopropylmalate + NAD+ <=> (2S)-2-Isopropyl-3-oxosuccinate + NADH + H+ (R04426, EC 1.1.1.85). Catalysed by 3-isopropylmalate dehydrogenase: Murru_3246, Murru_3409. Then: 4-Methyl-2-oxopentanoate + CO2 <=> (2S)-2-Isopropyl-3-oxosuccinate (R01652). Non-enzymatic.

[Reaction sequence 5 (genes listed for only part of it)]
1) L-Glutamate => N-Acetyl-L-glutamate. Reaction R00259. No gene is listed for this step.
2) N-Acetyl-L-glutamate => N-Acetyl-L-glutamate 5-phosphate. ATP + N-Acetyl-L-glutamate <=> ADP + N-Acetyl-L-glutamate 5-phosphate (R02649, EC 2.7.2.8). Catalysed by acetylglutamate kinase: Murru_0932.
3) N-Acetyl-L-glutamate 5-phosphate => N-Acetyl-L-glutamate 5-semialdehyde. N-Acetyl-L-glutamate 5-semialdehyde + Orthophosphate + NADP+ <=> N-Acetyl-L-glutamate 5-phosphate + NADPH + H+ (R03443, EC 1.2.1.38). Catalysed by N-acetyl-gamma-glutamyl-phosphate reductase: Murru_0927.
4) N-Acetyl-L-glutamate 5-semialdehyde => N-Acetylornithine. N-Acetylornithine + 2-Oxoglutarate <=> N-Acetyl-L-glutamate 5-semialdehyde + L-Glutamate (R02283, EC 2.6.1.11). Catalysed by acetylornithine/N-succinyldiaminopimelate aminotransferase: Murru_0283, Murru_0929.
5) N-Acetylornithine => L-Ornithine. N-Acetylornithine + H2O <=> Acetate + L-Ornithine (R00669, EC 3.5.1.16). Catalysed by acetylornithine deacetylase: Murru_0933.

[Further reactions]
  L-Aspartate => 4-Phospho-L-aspartate. ATP + L-Aspartate <=> ADP + 4-Phospho-L-aspartate (R00480, EC 2.7.2.4). Catalysed by aspartate kinase: Murru_1653.
  4-Phospho-L-aspartate => L-Aspartate 4-semialdehyde. L-Aspartate 4-semialdehyde + Orthophosphate + NADP+ <=> 4-Phospho-L-aspartate + NADPH + H+ (R02291, EC 1.2.1.11). Catalysed by aspartate-semialdehyde dehydrogenase: Murru_1251.
  Links 2-Oxoglutarate + L-Phenylalanine and L-Glutamate + Phenylpyruvate. L-Phenylalanine + 2-Oxoglutarate <=> Phenylpyruvate + L-Glutamate (R00694, EC 2.6.1.1). Catalysed by aspartate aminotransferase: Murru_2047, Murru_2102.
  Links 2-Oxoglutarate + L-Tyrosine and L-Glutamate + 3-(4-Hydroxyphenyl)pyruvate. L-Tyrosine + 2-Oxoglutarate <=> 3-(4-Hydroxyphenyl)pyruvate + L-Glutamate (R00734, EC 2.6.1.1). Catalysed by aspartate aminotransferase: Murru_2047, Murru_2102.
  2-Oxoglutarate => Succinyl-CoA. 2-Oxoglutarate + CoA + NAD+ <=> Succinyl-CoA + CO2 + NADH + H+ (R08549, EC 1.2.1.105). Catalysed by 2-oxoglutarate dehydrogenase E1 component: Murru_1801; dihydrolipoyl dehydrogenase: Murru_2392, Murru_3269; 2-oxoglutarate dehydrogenase E2 component (dihydrolipoamide succinyltransferase): Murru_1802, Murru_2200.
  2-Oxoadipate => Glutaryl-CoA. 2-Oxoadipate + CoA + NAD+ <=> Glutaryl-CoA + CO2 + NADH + H+ (R01933, EC 1.2.1.-). Catalysed by dihydrolipoyl dehydrogenase: Murru_2392, Murru_3269; 2-oxoglutarate dehydrogenase E2 component (dihydrolipoamide succinyltransferase): Murru_1802, Murru_2200.
  Pyruvate => Acetyl-CoA. Pyruvate + CoA + NAD+ <=> Acetyl-CoA + CO2 + NADH + H+ (R00209, EC 1.2.1.104). Catalysed by pyruvate dehydrogenase E1 component subunit alpha: Murru_0734; pyruvate dehydrogenase E1 component subunit beta: Murru_1943; dihydrolipoyl dehydrogenase: Murru_2392, Murru_3269; pyruvate dehydrogenase E2 component (dihydrolipoyllysine-residue acetyltransferase): Murru_0733.
  3-Methyl-2-oxobutanoic acid => 2-Methylpropanoyl-CoA. 3-Methyl-2-oxobutanoic acid + CoA + NAD+ <=> 2-Methylpropanoyl-CoA + CO2 + NADH + H+ (R01210, EC 1.2.1.25). Catalysed by dihydrolipoyl dehydrogenase: Murru_2392, Murru_3269; 2-oxoisovalerate dehydrogenase E1 component: Murru_3149.
  2-Oxobutanoate <=> (S)-2-Aminobutanoate. (S)-2-Aminobutanoate + 2-Oxoglutarate <=> 2-Oxobutanoate + L-Glutamate (R10991, EC 2.6.1.42). Catalysed by branched-chain amino acid aminotransferase: Murru_0385, Murru_2933.
  (S)-3-Methyl-2-oxopentanoic acid => (S)-2-Methylbutanoyl-CoA. (S)-3-Methyl-2-oxopentanoic acid + CoA + NAD+ <=> (S)-2-Methylbutanoyl-CoA + CO2 + NADH + H+ (R03171, EC 1.2.1.25). Catalysed by dihydrolipoyl dehydrogenase: Murru_2392, Murru_3269; 2-oxoisovalerate dehydrogenase E1 component: Murru_3149.
  Oxaloacetate <=> L-Aspartate. L-Aspartate + 2-Oxoglutarate <=> Oxaloacetate + L-Glutamate (R00355, EC 2.6.1.1). Catalysed by aspartate aminotransferase: Murru_2047, Murru_2102.
  alpha-Isopropylmalate => (2R,3S)-3-Isopropylmalate. (2R,3S)-3-Isopropylmalate <=> alpha-Isopropylmalate (R10170, EC 4.2.1.33). Catalysed by 3-isopropylmalate/(R)-2-methylmalate dehydratase large subunit: Murru_3243; 3-isopropylmalate/(R)-2-methylmalate dehydratase small subunit: Murru_3244.
  (2R,3S)-3-Isopropylmalate => 4-Methyl-2-oxopentanoate. (2R,3S)-3-Isopropylmalate + NAD+ <=> 4-Methyl-2-oxopentanoate + CO2 + NADH + H+ (R10052, EC 1.1.1.85). Catalysed by 3-isopropylmalate dehydrogenase: Murru_3246, Murru_3409.
  4-Methyl-2-oxopentanoate <=> L-Leucine. L-Leucine + 2-Oxoglutarate <=> 4-Methyl-2-oxopentanoate + L-Glutamate (R01090, EC 2.6.1.42). Catalysed by branched-chain amino acid aminotransferase: Murru_0385, Murru_2933.
  4-Methyl-2-oxopentanoate => 3-Methylbutanoyl-CoA. 4-Methyl-2-oxopentanoate + CoA + NAD+ <=> 3-Methylbutanoyl-CoA + CO2 + NADH + H+ (R01651, EC 1.2.1.25). Catalysed by dihydrolipoyl dehydrogenase: Murru_2392, Murru_3269; 2-oxoisovalerate dehydrogenase E1 component: Murru_3149.
  2-(2'-Methylthio)ethylmalic acid <=> 3-(2'-Methylthio)ethylmalic acid (R08620, EC 4.2.1.170). Catalysed by 3-isopropylmalate/(R)-2-methylmalate dehydratase large subunit: Murru_3243.
  Links 2-Oxo-5-methylthiopentanoic acid and Homomethionine. 2-Oxo-5-methylthiopentanoic acid + L-Amino acid <=> Homomethionine + 2-Oxo acid (R08622, EC 2.6.1.-). Catalysed by branched-chain amino acid aminotransferase: Murru_0385, Murru_2933.
  2-(3'-Methylthio)propylmalic acid <=> 3-(3'-Methylthio)propylmalic acid (R08624, EC 4.2.1.170). Catalysed by 3-isopropylmalate/(R)-2-methylmalate dehydratase large subunit: Murru_3243.
  Links 2-Oxo-6-methylthiohexanoic acid and Dihomomethionine. 2-Oxo-6-methylthiohexanoic acid + L-Amino acid <=> Dihomomethionine + 2-Oxo acid (R08626, EC 2.6.1.-). Catalysed by branched-chain amino acid aminotransferase: Murru_0385, Murru_2933.
  2-(4'-Methylthio)butylmalic acid <=> 3-(4'-Methylthio)butylmalic acid (R08628, EC 4.2.1.170). Catalysed by 3-isopropylmalate/(R)-2-methylmalate dehydratase large subunit: Murru_3243.
  2-(5'-Methylthio)pentylmalic acid <=> 3-(5'-Methylthio)pentylmalic acid (R08634, EC 4.2.1.170). Catalysed by 3-isopropylmalate/(R)-2-methylmalate dehydratase large subunit: Murru_3243.
  2-(6'-Methylthio)hexylmalic acid <=> 3-(6'-Methylthio)hexylmalic acid (R08641, EC 4.2.1.170). Catalysed by 3-isopropylmalate/(R)-2-methylmalate dehydratase large subunit: Murru_3243.
  2-(7'-Methylthio)heptylmalic acid <=> 3-(7'-Methylthio)heptylmalic acid (R08645, EC 4.2.1.170). Catalysed by 3-isopropylmalate/(R)-2-methylmalate dehydratase large subunit: Murru_3243.

The pathway described above: 2-Oxocarboxylic acid metabolism - Allomuricauda ruestringensis
KEGG pathway mrs01210
Class: Pathway map

[Modules complete in this genome]
  Valine/isoleucine biosynthesis, pyruvate => valine / 2-oxobutanoate => isoleucine (M00019)
  Citrate cycle, first carbon oxidation, oxaloacetate => 2-oxoglutarate (M00010)
  Citrate cycle, second carbon oxidation, 2-oxoglutarate => oxaloacetate (M00011)
  Isoleucine biosynthesis, pyruvate => 2-oxobutanoate (M00535)
  Leucine biosynthesis, 2-oxoisovalerate => 2-oxoisocaproate (M00432)
  Pyruvate oxidation, pyruvate => acetyl-CoA (M00307)
